Sulfur cycle - Lactiplantibacillus argentoratensis
KEGG pathway larg01320
Organism: Lactiplantibacillus argentoratensis (Prokaryotes > Bacteria > Bacilli > Lactiplantibacillus)
Genes are placed on KEGG's reference pathway by orthology. The organism may not use every step.
Class: Pathway map

Reactions:
  Sulfate => Adenylyl sulfate. ATP + Sulfate <=> Diphosphate + Adenylyl sulfate (R00529, EC 2.7.7.4). Catalysed by sulfate adenylyltransferase: sat (LPA65_05485).
  Adenylyl sulfate => 3'-Phosphoadenylyl sulfate. ATP + Adenylyl sulfate <=> ADP + 3'-Phosphoadenylyl sulfate (R00509, EC 2.7.1.25). Catalysed by adenylylsulfate kinase: cysC (LPA65_05490).
  Hydrogen sulfide => L-Cysteine. O-Acetyl-L-serine + Hydrogen sulfide <=> L-Cysteine + Acetate (R00897, EC 2.5.1.47). Catalysed by cysteine synthase: LPA65_01095.

Modules complete in this genome:
  Cysteine biosynthesis, serine => cysteine (M00021)
